arginine and proline metabolism in an organism or community that the file does not name
Subsystem of ELEG2014-04.16 (ImNotaGit/MTA), a genome-scale metabolic model of an organism or community that the file does not name. It holds 27 reactions and 20 genes.

1. Arginase, EC 3.5.3.1
   H2O + L-arginine => L-ornithine + Urea  (cytosol)
   Genes: T21F4.1
   Note: Synonyms: Canavanase, Arginine amidinase
proteins: T21F4.1
citations:

2. L-ornithine carboxy-lyase (putrescine-forming), EC 4.1.1.17
   proton + L-ornithine <=> CO2 + putrescine  (cytosol)
   Genes: odc-1
   Note: Synonyms: none
proteins: K11C4.4
citations:

3. Spermidine synthase, EC 2.5.1.16
   S-adenosyl-L-methioninamine + putrescine <=> S-methyl-5-thioadenosine + proton + spermidine  (cytosol)
   Genes: spds-1
   Note: Synonyms: Aminopropyltransferase, Putrescine aminopropyltransferase
proteins: MONOMER909-3298
citations:

4. PTRCAT1 c, EC 2.3.1.57
   putrescine + acetyl-CoA <=> 2 proton + N-acetylputrescine + coenzyme A  (cytosol)
   Genes: D2023.4
   Note: Synonyms: none
proteins: D2023.4
citations:

5. APRTO2 c, EC 1.4.3.4
   H2O + N-acetylputrescine + oxygen => hydrogen peroxide + ammonia + 4-acetamidobutanal + proton  (cytosol)
   Genes: F10E9.12
   Note: Synonyms: none
proteins: F10E9.12
citations:

6. NABTNO c, EC 1.2.1.3
   H2O + 4-acetamidobutanal + NAD+ <=> N-acetyl-4-aminobutyrate + 2 proton + NADH  (cytosol)
   Genes: (alh-2) or (alh-1)
   Evidence: PMID 15996007
   Note: Synonyms: none
proteins: K04F1.15, MONOMER909-2989
citations:

7. AABTN c, EC 3.5.1.-
   H2O + N-acetyl-4-aminobutyrate <=> acetate + 4-aminobutyrate  (cytosol)
   Note: Synonyms: none
citations:

8. Ornithine decarboxylase, EC 4.1.1.17
   proton + L-ornithine => CO2 + putrescine  (cytosol)
   Genes: odc-1
   Note: Synonyms: none
proteins: K11C4.4
citations:

9. Arginase, EC 3.5.3.1
   H2O + L-arginine => Urea + L-ornithine  (mitochondrion)
   Genes: T21F4.1
   Note: Synonyms: Canavanase, Arginine amidinase
proteins: T21F4.1
citations:

10. Ornithine--oxo-glutarate aminotransferase, EC 2.6.1.13
   2-oxoglutarate + L-ornithine <=> L-glutamate -gamma-semialdehyde + L-glutamate  (mitochondrion)
   Genes: C16A3.10
   Note: Synonyms: none
proteins: MONOMER909-2858
citations:

11. SPONTPRO RXN m
   L-glutamate -gamma-semialdehyde <=> H2O + (S)-1-pyrroline-5-carboxylate + proton  (mitochondrion)
   Note: Synonyms: none
Spontaneous reaction
citations:

12. L-Proline:NADP+ 5-oxidoreductase, EC 1.5.1.2
   L-proline + NADP+ <=> (S)-1-pyrroline-5-carboxylate + 2 proton + NADPH  (mitochondrion)
   Genes: (F55G1.9) or (M153.1)
   Note: Synonyms: none
proteins: F55G1.9, M153.1
citations:

13. Glutamate-5-semialdehyde dehydrogenase, EC 1.2.1.41
   phosphate + L-glutamate -gamma-semialdehyde + NADP+ <=> L-glutamate-5-phosphate + proton + NADPH  (mitochondrion)
   Genes: T22H6.2
   Note: Synonyms: Glutamyl-gamma-semialdehyde dehydrogenase, beta-glutamylphosphate reductase, gamma-glutamylphosphate reductase
proteins: MONOMER909-251
citations:

14. Glutamate 5-kinase, EC 2.7.2.11
   L-glutamate + ATP => L-glutamate-5-phosphate + proton + ADP  (mitochondrion)
   Genes: T22H6.2
   Note: Synonyms: gamma-glutamyl kinase
proteins: MONOMER909-251
citations:

15. Adenosylmethionine decarboxylase, EC 4.1.1.50
   proton + S-adenosyl-L-methionine <=> CO2 + S-adenosyl-L-methioninamine  (cytosol)
   Genes: smd-1
   Note: Synonyms: S-adenosyl-L-methionine decarboxylase
proteins: F47G4.7
citations:

16. Proline dehydrogenase, EC 1.5.99.8
   L-proline + FAD => (S)-1-pyrroline-5-carboxylate + FADH2  (cytosol)
   Genes: B0513.5
   Note: Synonyms: none
proteins: B0513.5
citations:

17. SPONTPRO RXN c
   L-glutamate -gamma-semialdehyde <=> H2O + (S)-1-pyrroline-5-carboxylate + proton  (cytosol)
   Note: Synonyms: none
Spontaneous reaction
citations:

18. L-Proline:NADP+ 5-oxidoreductase, EC 1.5.1.2
   L-proline + NADP+ <=> (S)-1-pyrroline-5-carboxylate + 2 proton + NADPH  (cytosol)
   Genes: (F55G1.9) or (M153.1)
   Note: Synonyms: none
proteins: F55G1.9, M153.1
citations:

19. Proline dehydrogenase, EC 1.5.99.8
   L-proline + FAD => (S)-1-pyrroline-5-carboxylate + FADH2  (mitochondrion)
   Genes: B0513.5
   Note: Synonyms: none
proteins: B0513.5
citations:

20. acetylornithine deacetylase, EC 3.5.1.16
   N-acetyl-L-ornithine + H2O => L-ornithine + acetate  (nucleus)
   Genes: (C10C5.4) or (C10C5.5) or (C10C5.3)
   Note: Synonyms: acetylornithinase, ,N,-acetylornithinase, 2-,N,-acetyl-L-ornithine amidohydrolase
proteins: C10C5.4, C10C5.5, C10C5.3
citations:

21. acetylornithine deacetylase, EC 3.5.1.16
   N-acetyl-L-ornithine + H2O => L-ornithine + acetate  (cytosol)
   Genes: (C10C5.4) or (C10C5.5) or (C10C5.3)
   Note: Synonyms: acetylornithinase, ,N,-acetylornithinase, 2-,N,-acetyl-L-ornithine amidohydrolase
proteins: C10C5.4, C10C5.5, C10C5.3
citations:

22. Glutamate 5-kinase, EC 2.7.2.11
   L-glutamate + ATP => L-glutamate-5-phosphate + proton + ADP  (cytosol)
   Genes: T22H6.2
   Note: Synonyms: gamma-glutamyl kinase
proteins: MONOMER909-251
citations:

23. Glutamate-5-semialdehyde dehydrogenase, EC 1.2.1.41
   phosphate + L-glutamate -gamma-semialdehyde + NADP+ <=> L-glutamate-5-phosphate + proton + NADPH  (cytosol)
   Genes: T22H6.2
   Note: Synonyms: Glutamyl-gamma-semialdehyde dehydrogenase, beta-glutamylphosphate reductase, gamma-glutamylphosphate reductase
proteins: MONOMER909-251
citations:

24. NABTNO m, EC 1.2.1.3
   H2O + 4-acetamidobutanal + NAD+ <=> N-acetyl-4-aminobutyrate + 2 proton + NADH  (mitochondrion)
   Genes: (alh-9) or (alh-2) or (alh-1)
   Evidence: PMID 15996007
   Note: Synonyms: none
proteins: F01F1.6, K04F1.15, MONOMER909-2989
citations:

25. proline,2-oxoglutarate-4-dioxygenase, EC 1.14.11.2
   2-oxoglutarate + L-proline + oxygen <=> CO2 + 4-hydroxy-L-proline + succinate  (cytosol)
   Genes: (pdi-2 and dpy-18) or (pdi-2 and phy-2)
   Note: Synonyms: Prolyl hydroxylase, Prolyl 4-hydroxylase, Proline,2-oxoglutarate 4-dioxygenase, Proline hydroxylase, Protocollagen hydroxylase
proteins: MONOMER909-774, Y47D3B.10, F35G2.4
citations:

26. RXN909 192 c, EC 1.5.1.2
   4-hydroxy-L-proline + NADP+ => L-1-Pyrroline-3-hydroxy-5-carboxylate + proton + NADPH  (cytosol)
   Note: Synonyms: none
citations:

27. RXN909 18 c
   L-1-Pyrroline-3-hydroxy-5-carboxylate + H2O => L-4-hydroxyglutamate semialdehyde  (cytosol)
   Note: Synonyms: none
Spontaneous reaction
citations:

Genes: odc-1, spds-1, T21F4.1, D2023.4, smd-1, B0513.5, C16A3.10, C10C5.4, C10C5.5, C10C5.3, T22H6.2, F10E9.12, alh-2, alh-1, alh-9, pdi-2, dpy-18, phy-2, F55G1.9, M153.1